Tropane, piperidine and pyridine alkaloid biosynthesis in Chlorobium tepidum (strain ATCC 49652 / DSM 12025 / TLS)
Subsystem of Path2Models BMID000000141427, a genome-scale metabolic model of Chlorobium tepidum (strain ATCC 49652 / DSM 12025 / TLS). It holds 2 reactions and 6 genes.
The model assigns no subsystems; reactions are grouped by the KEGG pathway of their KEGG reaction, so a group may be only a fragment of its pathway. Arrows are two-way because the pipeline did not curate directions.

- 2-oxoglutarate + L-phenylalanine <=> keto-phenylpyruvate + L-glutamate in the intracellular. L-Phenylalanine:2-oxoglutarate aminotransferase (EC 2.6.1.1, 2.6.1.24, 2.6.1.42, 2.6.1.5, 2.6.1.57, 2.6.1.58, 2.6.1.60, 2.6.1.7, 2.6.1.9), encoded by CT0939 or CT1256 or CT0966 or MetaCyc_GHN0_1002_MONOMER or MetaCyc_GHN0_1420_MONOMER or MetaCyc_GHN0_1274_MONOMER. KEGG R00694.
- pyruvate + L-phenylalanine <=> keto-phenylpyruvate + L-alanine zwitterion in the intracellular. L-phenylalanine:pyruvate aminotransferase (EC 2.6.1.58), encoded by CT0939 or CT0966 or CT1256. KEGG R00692.